Galactose metabolism in Streptomyces violaceusniger Tu 4113
Subsystem of Path2Models BMID000000140277, a genome-scale metabolic model of Streptomyces violaceusniger Tu 4113. It holds 27 reactions and 44 genes.
The model assigns no subsystems; reactions are grouped by the KEGG pathway of their KEGG reaction, so a group may be only a fragment of its pathway. Arrows are two-way because the pipeline did not curate directions.

reaction | equation | compartment | EC | gene rule | PMID
ATP:alpha-D-glucose 6-phosphotransferase | H(+) + alpha-D-glucose 6-phosphate(2-) + ADP <-> ATP + alpha-D-glucose | intracellular | 2.7.1.1, 2.7.1.2 | Strvi_2445 or Strvi_5825 or Strvi_6263 or Strvi_7210 or Strvi_8763 or Strvi_1368 | -
Lactose galactohydrolase | H2O + lactose <-> D-galactopyranose + alpha-D-glucose | intracellular | 3.2.1.108, 3.2.1.23 | Strvi_2830 or Strvi_3182 or Strvi_4382 or Strvi_5102 | -
alpha-D-Glucose 6-phosphate phosphohydrolase | H2O + alpha-D-glucose 6-phosphate(2-) <-> phosphate + alpha-D-glucose | intracellular | 3.1.3.9 | Strvi_1368 or Strvi_2445 or Strvi_5825 or Strvi_6263 or Strvi_7210 or Strvi_8763 | -
R03634 | raffinose + D-galactopyranose <-> stachyose + H2O | intracellular | 3.2.1.22 | Strvi_2244 or Strvi_2875 or Strvi_3296 or Strvi_3740 or Strvi_4330 or Strvi_5822 | -
R05549 | melibiose + D-galactopyranose <-> manninotriose + H2O | intracellular | 3.2.1.22 | Strvi_2244 or Strvi_2875 or Strvi_3296 or Strvi_3740 or Strvi_4330 or Strvi_5822 | -
Raffinose galactohydrolase | H2O + raffinose <-> sucrose + D-galactopyranose | intracellular | 3.2.1.22 | Strvi_2244 or Strvi_2875 or Strvi_3296 or Strvi_3740 or Strvi_4330 or Strvi_5822 | -
Galactosylglycerol galactohydrolase | H2O + 3-beta-D-galactosyl-sn-glycerol <-> alditol + D-galactopyranose | intracellular | 3.2.1.22 | Strvi_2244 or Strvi_2875 or Strvi_3296 or Strvi_3740 or Strvi_4330 or Strvi_5822 | -
Epimelibiose galactohydrolase | H2O + Epimelibiose <-> D-mannopyranose + D-galactopyranose | intracellular | 3.2.1.22 | Strvi_2244 or Strvi_2875 or Strvi_3296 or Strvi_3740 or Strvi_4330 or Strvi_5822 | -
Melibiitol galactohydrolase | H2O + 1-O-β-D-glucopyranosyl-D-mannitol <-> D-glucitol + D-galactopyranose | intracellular | 3.2.1.22 | Strvi_2244 or Strvi_2875 or Strvi_3296 or Strvi_3740 or Strvi_4330 or Strvi_5822 | -
3-O-alpha-D-Galactosyl-1D-myo-inositol galactohydrolase | H2O + alpha-D-galactosyl-(1->3)-1D-myo-inositol <-> myo-inositol + D-galactopyranose | intracellular | 3.2.1.22 | Strvi_2244 or Strvi_2875 or Strvi_3296 or Strvi_3740 or Strvi_4330 or Strvi_5822 | -
ATP:D-galactose 1-phosphotransferase | H(+) + alpha-D-galactose 1-phosphate(2-) + ADP <-> ATP + D-galactopyranose | intracellular | 2.7.1.6 | Strvi_1150 | -
Galactan galactohydrolase | H2O + galactan <-> galactan + D-galactopyranose | intracellular | 3.2.1.23 | Strvi_2017 or Strvi_2830 or Strvi_3182 or Strvi_4382 or Strvi_5102 | -
melibiose galactohydrolase | melibiose + H2O <-> D-glucopyranose + D-galactopyranose | intracellular | 3.2.1.20, 3.2.1.22 | Strvi_2244 or Strvi_2875 or Strvi_3296 or Strvi_3740 or Strvi_4330 or Strvi_5822 | -
sucrose glucohydrolase | sucrose + H2O <-> beta-D-fructofuranose + D-glucopyranose | intracellular | 3.2.1.10, 3.2.1.20, 3.2.1.26, 3.2.1.48 | Strvi_2218 or Strvi_2739 or Strvi_5439 or Strvi_5699 or Strvi_7309 | -
UTP:alpha-D-glucose-1-phosphate uridylyltransferase | H(+) + diphosphate(3-) + UDP-D-glucose(2-) <-> H(+) + UTP (3-) + alpha-D-glucose 1-phosphate(2-) | intracellular | 2.7.7.9 | Strvi_1101 or MetaCyc_GHK6_873_MONOMER | -
UDP-glucose:alpha-D-galactose-1-phosphate uridylyltransferase | alpha-D-galactose 1-phosphate(2-) + UDP-D-glucose(2-) <-> alpha-D-glucose 1-phosphate(2-) + UDP-alpha-D-galactose | intracellular | 2.7.7.12 | Strvi_1148 or MetaCyc_GHK6_921_MONOMER | -
alpha-D-Glucose 1-phosphate 1,6-phosphomutase | alpha-D-glucose 6-phosphate(2-) <-> alpha-D-glucose 1-phosphate(2-) | intracellular | 5.4.2.10, 5.4.2.2, 5.4.2.5, 5.4.2.6, 5.4.2.8 | MetaCyc_GHK6_8234_MONOMER or MetaCyc_GHK6_8360_MONOMER | -
UDP-glucose 4-epimerase | UDP-D-glucose(2-) <-> UDP-alpha-D-galactose | intracellular | 5.1.3.2 | Strvi_0697 or Strvi_1149 or Strvi_2325 or Strvi_2844 or MetaCyc_GHK6_922_MONOMER or MetaCyc_GHK6_2631_MONOMER | -
UTP:alpha-D-galactose-1-phosphate uridylyltransferase | H(+) + diphosphate(3-) + UDP-alpha-D-galactose <-> H(+) + UTP (3-) + alpha-D-galactose 1-phosphate(2-) | intracellular | 2.7.7.10 | Strvi_1148 or MetaCyc_GHK6_921_MONOMER | -
UTP:D-Tagatose 6-phosphate 1-phosphotransferase | 2 H(+) + D-tagatose 1,6-bisphosphate + UDP <-> UTP (3-) + D-tagatofuranose 6-phosphate(2-) | intracellular | 2.7.1.11 | Strvi_1724 or Strvi_3557 or Strvi_7203 or Strvi_9086 or Strvi_8765 | -
ATP:D-tagatose-6-phosphate 1-phosphotransferase | H(+) + D-tagatose 1,6-bisphosphate + ADP <-> ATP + D-tagatofuranose 6-phosphate(2-) | intracellular | 2.7.1.11, 2.7.1.144, 2.7.1.145, 2.7.1.56 | Strvi_8765 or Strvi_1724 or Strvi_3557 or Strvi_7203 or Strvi_9086 | -
CTP:D-Tagatose 6-phosphate 1-phosphotransferase | 2 H(+) + D-tagatose 1,6-bisphosphate + CDP <-> CTP(3-) + D-tagatofuranose 6-phosphate(2-) | intracellular | 2.7.1.11 | Strvi_1724 or Strvi_3557 or Strvi_7203 or Strvi_9086 or Strvi_8765 | -
ITP:D-Tagatose 6-phosphate 1-phosphotransferase | 2 H(+) + D-tagatose 1,6-bisphosphate + IDP <-> ITP(3-) + D-tagatofuranose 6-phosphate(2-) | intracellular | 2.7.1.11 | Strvi_1724 or Strvi_3557 or Strvi_7203 or Strvi_9086 or Strvi_8765 | -
UDP-D-galactopyranose furanomutase | UDP-alpha-D-galactose <-> UDP-alpha-D-galactofuranose | intracellular | 5.4.99.9 | - | -
D-tagatose 1,6-bisphosphate D-glyceraldehyde-3-phosphate-lyase (glycerone-phosphate-forming) | D-tagatose 1,6-bisphosphate <-> D-glyceraldehyde 3-phosphate + glycerone phosphate | intracellular | 4.1.2.40 | Strvi_6600 | -
D-Galactonate hydro-lyase | D-galactonate <-> 2-dehydro-3-deoxy-D-galactonate + H2O | intracellular | 4.2.1.6 | Strvi_2241 or Strvi_7553 | -
N-acetyl-D-galactosamine 6-phosphate amidohydrolase | H2O + N-acetyl-D-galactosamine 6-phosphate <-> acetate + D-galactosamine 6-phosphate | intracellular | 3.5.1.25 | MetaCyc_GHK6_8585_MONOMER | -